L-arginine degradation VI (arginase 2 pathway) in Blautia producta
Subsystem of YL58 (AGStecher/OMM12-Resource), a genome-scale metabolic model of Blautia producta. It holds 6 reactions and 1 gene.

- NAD + trans-4-Hydroxy-L-proline -> 2 H+ + NADH + 3-Hydroxy-L-1-pyrroline-5-carboxylate in the cytosol. trans-4-Hydroxy-L-proline:NAD+ 5-oxidoreductase (EC 1.5.1.2), encoded by QQQ93840_1. KEGG R03291; MetaNetX MNXR100698.
- NADP + trans-4-Hydroxy-L-proline -> 2 H+ + NADPH + 3-Hydroxy-L-1-pyrroline-5-carboxylate in the cytosol. trans-4-Hydroxy-L-proline:NADP+ 5-oxidoreductase (EC 1.5.1.2), encoded by QQQ93840_1. KEGG R03293; MetaNetX MNXR100699.
- L-Glutamate5-semialdehyde -> H2O + H+ + 1-Pyrroline-5-carboxylate in the cytosol. L-glutamate 5-semialdehyde dehydratase (spontaneous), no gene assigned. KEGG R03314; MetaNetX MNXR99897.
- 2 H+ + NADH + 1-Pyrroline-5-carboxylate -> NAD + L-Proline in the cytosol. L-Proline:NAD+ 5-oxidoreductase (EC 1.5.1.2), encoded by QQQ93840_1. KEGG R01248; MetaNetX MNXR102303.
- L-Proline + Ubiquinone-8 -> H+ + 1-Pyrroline-5-carboxylate + Ubiquinol-8 in the cytosol. proline oxidase (EC 1.5.1.2), encoded by QQQ93840_1.
- 2 H+ + NADPH + 1-Pyrroline-5-carboxylate -> NADP + L-Proline in the cytosol. L-Proline:NADP+ 5-oxidoreductase (EC 1.5.1.2), encoded by QQQ93840_1. KEGG R01251; MetaNetX MNXR102302.